A KEGG organism pathway
Organism: Paenibacillus sp. CAA11 (Prokaryotes > Bacteria > Bacilli > Paenibacillus)
Derived from the reference map by orthology, which does not show that the pathway is active here.
Only part of this genome's gene assignments is listed here.

## Genes
* DCC85_07405: DNA polymerase III subunit alpha [K02337; EC 2.7.7.7]
* holB (DCC85_00100): DNA polymerase III subunit delta' [K02341; EC 2.7.7.7]
* DCC85_04590: hypothetical protein [K02342; EC 2.7.7.7]
* DCC85_00655: DNA polymerase III subunit gamma/tau [K02343; EC 2.7.7.7]
* DCC85_12120: DNA mismatch repair endonuclease MutL [K03572]
* xseB (DCC85_13235): exodeoxyribonuclease VII small subunit [K03602; EC 3.1.11.6]
* pcrA (DCC85_19740): DNA helicase PcrA [K03657; EC 5.6.2.4]
* recJ (DCC85_16780): single-stranded-DNA-specific exonuclease [K07462; EC 3.1.-.-]

The pathway described above: Mismatch repair - Paenibacillus sp. CAA11
KEGG pathway pacl03430
Class: Genetic Information Processing > Replication and repair
